GCA_002959915.1 (dienerlab/2026_strain_course): UDP-alpha-D-galactose biosynthesis
Organism: an organism or community that the file does not name
3 reactions and 2 genes.

- UDP-glucose ⇌ UDP-galactose in the cytosol. UDPglucose 4-epimerase (EC 5.1.3.2), encoded by PPDE01000008_1_54 or PPDE01000008_1_57.
- UDP-N-acetylglucosamine ⇌ UDP-N-acetyl-D-galactosamine in the cytosol. UDP-N-acetyl-D-glucosamine 4-epimerase (EC 5.1.3.2), encoded by PPDE01000008_1_57.
- dTDPglucose ⇌ dTDP-galactose in the cytosol. dTDPglucose 4-epimerase (EC 5.1.3.2), encoded by PPDE01000008_1_54 or PPDE01000008_1_57.